Pantoea_agglomerans_299R_SEED_model (roschlec/phdproject): Primary bile acid biosynthesis
Organism: Pantoea agglomerans 299R
6 reactions and 6 genes.
The model file names no subsystems; reactions are grouped by the subsystem or pathway that their identifiers have in BiGG, VMH, KEGG or MetaCyc, so a group may be only a fragment of its pathway.

reaction | equation | compartment | EC | gene rule | PMID
chenodeoxycholoyltaurine amidohydrolase | H2O + Taurochenodeoxycholate <=> Taurine + Chenodiol | cytosol_0 | 3.5.1.24, 3.5.1.74 | fig|6666666.267997.peg.400 or fig|6666666.267997.peg.4042 or fig|6666666.267997.peg.640 or fig|6666666.267997.peg.3277 | -
Taurocholate amidohydrolase | H2O + Taurocholate <=> Taurine + Cholate | cytosol_0 | 3.5.1.24 | fig|6666666.267997.peg.400 or fig|6666666.267997.peg.4042 or fig|6666666.267997.peg.640 or fig|6666666.267997.peg.3277 | -
Glycocholate amidohydrolase | H2O + Glycocholate <=> Glycine + Cholate | cytosol_0 | 3.5.1.24 | fig|6666666.267997.peg.3277 or fig|6666666.267997.peg.640 or fig|6666666.267997.peg.4042 or fig|6666666.267997.peg.400 | -
Glycochenodeoxycholate amidohydrolase | H2O + Glycochenodeoxycholate <=> Glycine + Chenodiol | cytosol_0 | 3.5.1.24 | fig|6666666.267997.peg.3277 or fig|6666666.267997.peg.640 or fig|6666666.267997.peg.4042 or fig|6666666.267997.peg.400 | -
3alpha 7alpha 12alpha 24 tetrahydroxy 5beta cholestanoyl CoA NAD plus oxidoreductase | NAD + 3alpha,7alpha,12alpha,24-Tetrahydroxy-5beta-cholestanoyl-CoA <=> NADH + H+ + 3alpha,7alpha,12alpha-Trihydroxy-5beta-24-oxocholestanoyl-CoA | cytosol_0 | 1.1.1.35 | fig|6666666.267997.peg.3514 or fig|6666666.267997.peg.1073 | -
3alpha 7alpha 24 trihydroxy 5beta cholestanoyl CoA NAD plus oxidoreductase | NAD + 3alpha,7alpha,24-Trihydroxy-5beta-cholestanoyl-CoA <=> NADH + H+ + 3alpha,7alpha-Dihydroxy-5beta-24-oxocholestanoyl-CoA | cytosol_0 | 1.1.1.35 | fig|6666666.267997.peg.3514 or fig|6666666.267997.peg.1073 | -

Genes: fig|6666666.267997.peg.400, fig|6666666.267997.peg.4042, fig|6666666.267997.peg.640, fig|6666666.267997.peg.3277, fig|6666666.267997.peg.3514, fig|6666666.267997.peg.1073